Path2Models BMID000000140325: Glucosinolate biosynthesis
Organism: Ammonifex degensii (strain DSM 10501 / KC4)
3 reactions and 2 genes.
The model assigns no subsystems; reactions are grouped by the KEGG pathway of their KEGG reaction, so a group may be only a fragment of its pathway. Arrows are two-way because the pipeline did not curate directions.

1. L-Valine:2-oxoglutarate aminotransferase (MNXR32586_i), EC 2.6.1.42, 2.6.1.6
   3-methyl-2-oxobutanoate + L-glutamate <=> L-valine zwitterion + 2-oxoglutarate  (intracellular)
   Genes: Adeg_0221 or MetaCyc_GHG1_228_MONOMER

2. L-Isoleucine:2-oxoglutarate aminotransferase (MNXR31743_i), EC 2.6.1.42, 2.6.1.67
   2-oxoglutarate + L-isoleucine zwitterion <=> (S)-3-methyl-2-oxovalerate + L-glutamate  (intracellular)
   Genes: Adeg_0221 or MetaCyc_GHG1_228_MONOMER

3. L-Leucine:2-oxoglutarate aminotransferase (MNXR31792_i), EC 2.6.1.42, 2.6.1.6, 2.6.1.67
   4-methyl-2-oxopentanoate + L-glutamate <=> L-leucine zwitterion + 2-oxoglutarate  (intracellular)
   Genes: Adeg_0221 or MetaCyc_GHG1_228_MONOMER